Pyrimidine metabolism in an organism that the file does not name
Subsystem of Clostridium_ramosum (ChildrenGutMicrobialGEMs), a genome-scale metabolic model of an organism that the file does not name. It holds 48 reactions.

reaction | equation | compartment | EC | gene rule | PMID
GTP:cytidine 5'-phosphotransferase | Cytidine + GTP <=> CMP + GDP | cytosol | 2.7.1.- | - | -
Cytidine:orthophosphate alpha-D-ribosyltransferase | H+ + Phosphate + Cytidine <=> Ribose 1-phosphate + Cytosine | cytosol | 2.4.2.2 | - | -
Uridine:orthophosphate ribosyltransferase | H+ + Uridine + Phosphate <=> Ribose 1-phosphate + Uracil | cytosol | 2.4.2.2 | - | -
UMP:pyrophosphate phosphoribosyltransferase | PRPP + Uracil => PPi + UMP | cytosol | 2.4.2.9 | - | -
dCTP:uridine 5'-phosphotransferase | Uridine + dCTP <=> UMP + dCDP | cytosol | 2.7.1.48 | - | -
dGTP:uridine 5'-phosphotransferase | Uridine + dGTP <=> UMP + dGDP | cytosol | 2.7.1.48 | - | -
dTTP:uridine 5'-phosphotransferase | Uridine + TTP <=> UMP + dTDP | cytosol | 2.7.1.48 | - | -
ITP:uridine 5'-phosphotransferase | Uridine + ITP <=> UMP + IDP | cytosol | 2.7.1.48 | - | -
ITP:cytidine 5'-phosphotransferase | Cytidine + ITP <=> CMP + IDP | cytosol | 2.7.1.48 | - | -
UTP:uridine 5'-phosphotransferase | Uridine + UTP <=> UMP + UDP | cytosol | 2.7.1.48 | - | -
dUTP:uridine 5'-phosphotransferase | Uridine + dUTP <=> UMP + dUDP | cytosol | 2.7.1.48 | - | -
dATP:uridine 5'-phosphotransferase | Uridine + dATP <=> UMP + dADP | cytosol | 2.7.1.48 | - | -
ATP:uridine 5'-phosphotransferase | ATP + Uridine <=> ADP + UMP | cytosol | 2.7.1.48 | - | -
GTP:uridine 5'-phosphotransferase | Uridine + GTP <=> UMP + GDP | cytosol | 2.7.1.48 | - | -
ATP:nucleoside-phosphate phosphotransferase | ATP + UMP => ADP + UDP | cytosol | 2.7.4.- | unknown gene | -
dATP:cytidine 5'-phosphotransferase | Cytidine + dATP <=> CMP + dADP | cytosol | 2.7.1.48 | - | -
dUTP:cytidine 5'-phosphotransferase | Cytidine + dUTP <=> CMP + dUDP | cytosol | 2.7.1.48 | - | -
dTTP:cytidine 5'-phosphotransferase | TTP + Cytidine <=> CMP + dTDP | cytosol | 2.7.1.48 | - | -
ATP:dTMP phosphotransferase | ATP + dTMP <=> ADP + dTDP | cytosol | 2.7.4.12 | - | -
dGTP:cytidine 5'-phosphotransferase | Cytidine + dGTP <=> CMP + dGDP | cytosol | 2.7.1.48 | - | -
ATP:CMP phosphotransferase | ATP + dCMP <=> ADP + dCDP | cytosol | 2.7.4.14 | - | -
dCTP:cytidine 5'-phosphotransferase | dCTP + Cytidine <=> dCDP + CMP | cytosol | 2.7.1.48 | - | -
Uracil hydro-lyase (adding D-ribose 5-phosphate) | ribose-5-phosphate + Uracil => H2O + Pseudouridine 5'-phosphate | cytosol | 4.2.1.70 | - | -
deoxyuridine:orthophosphate 2-deoxy-D-ribosyltransferase | H+ + Phosphate + Deoxyuridine <=> deoxyribose-1-phosphate + Uracil | cytosol | 2.4.2.1 | - | -
ATP:thymidine 5'-phosphotransferase | ATP + Thymidine <=> ADP + dTMP | cytosol | 2.7.1.21 | - | -
Cytidine aminohydrolase | H+ + H2O + Cytidine => Uridine + NH3 | cytosol | 3.5.4.5 | - | -
UTP:ammonia ligase(ADP-forming) | ATP + NH3 + UTP <=> 2 H+ + ADP + Phosphate + CTP | cytosol | 6.3.4.2 | - | -
Ribonucleotide reductase: CTP | trdrd + CTP => dCTP + H2O + trdox | cytosol | 1.17.4.2 | - | -
TRDR | H+ + trdox + NADPH <=> trdrd + NADP | cytosol | 1.6.4.5 | - | -
Ribonucleotide reductase: UTP | trdrd + UTP => H2O + trdox + dUTP | cytosol | 1.17.4.2 | - | -
dUTP nucleotidohydrolase | H2O + dUTP => PPi + dUMP | cytosol | 3.6.1.19 | - | -
ATP:deoxyuridine 5'-phosphotransferase | ATP + Deoxyuridine <=> ADP + dUMP | cytosol | 2.7.1.21 | - | -
5,10-Methylenetetrahydrofolate:dUMP C-methyltransferase | dUMP + 5-10-Methylenetetrahydrofolate => dTMP + Dihydrofolate | cytosol | 2.1.1.45 | - | -
2'-Deoxycytidine diphosphate:oxidized-thioredoxin 2'-oxidoreductase | trdrd + CDP => dCDP + H2O + trdox | cytosol | 1.17.4.1 | - | -
2'-Deoxyuridine 5'-diphosphate:oxidized-thioredoxin | trdrd + UDP => H2O + trdox + dUDP | cytosol | 1.17.4.1 | - | -
(S)-Dihydroorotate:oxygen oxidoreductase | O2 + S-Dihydroorotate => H2O2 + Orotate | cytosol | 1.3.3.1 | - | -
Orotidine-5'-phosphate:pyrophosphate phosphoribosyltransferase | PRPP + Orotate => PPi + Orotidylic acid | cytosol | 2.4.2.10 | - | -
Orotidine-5'-phosphate carboxy-lyase | H+ + Orotidylic acid => UMP + CO2 | cytosol | 4.1.1.23 | - | -
ATP:CMP phosphotransferase | ATP + CMP <=> ADP + CDP | cytosol | 2.7.4.14 | - | -
ATP:nucleoside-diphosphate phosphatransferase | ATP + CDP => ADP + CTP | cytosol | 2.7.4.6 | unknown gene | -
(S)-Dihydroorotate amidohydrolase | H2O + S-Dihydroorotate <=> H+ + N-Carbamoyl-L-aspartate | cytosol | 3.5.2.3 | - | -
Deoxycytidine aminohydrolase | H+ + H2O + Deoxycytidine => NH3 + Deoxyuridine | cytosol | 3.5.4.14 | - | -
Carbon-dioxide:L-glutamine amido-ligase (ADP-forming, | 2 ATP + H2O + L-Glutamine + H2CO3 <=> H+ + 2 ADP + Phosphate + L-Glutamate + Carbamoylphosphate | cytosol | 6.3.5.5 | - | -
Carbamoyl-phosphate:L-aspartate carbamoyltransferase | L-Aspartate + Carbamoylphosphate => 2 H+ + Phosphate + N-Carbamoyl-L-aspartate | cytosol | 2.1.3.2 | - | -
dCMP aminohydrolase | H+ + H2O + dCMP => NH3 + dUMP | cytosol | 3.5.4.12 | - | -
UTP:cytidine 5'-phosphotransferase | Cytidine + UTP <=> CMP + UDP | cytosol | 2.7.1.48 | - | -
ATP:cytidine 5'-phosphotransferase | ATP + Cytidine <=> ADP + CMP | cytosol | 2.7.1.- | - | -
UTP:ammonia ligase(ADP-forming) | ATP + H2O + L-Glutamine + UTP => 2 H+ + ADP + Phosphate + L-Glutamate + CTP | cytosol | 6.3.4.2 | - | -